A KEGG organism pathway
Organism: Staphylococcus lugdunensis N920143 (Prokaryotes > Bacteria > Bacilli > Staphylococcus)
The steps and any description are KEGG's general ones. This genome's genes are matched to them by orthology.

Reactions
- 3-Oxohexanoyl-CoA <=> Butanoyl-CoA + Acetyl-CoA. Acetyl-CoA + Butanoyl-CoA <=> CoA + 3-Oxohexanoyl-CoA (R01177, EC 2.3.1.9). Catalysed by acetyl-CoA C-acetyltransferase: thl (SLUG_04430), SLUG_16640.
- Acetoacetyl-CoA <=> Acetyl-CoA. 2 Acetyl-CoA <=> CoA + Acetoacetyl-CoA (R00238, EC 2.3.1.9). Catalysed by acetyl-CoA C-acetyltransferase: thl, SLUG_16640.
- Hexadecanoic acid <=> Palmitoyl-CoA. ATP + Hexadecanoic acid + CoA <=> AMP + Palmitoyl-CoA + Diphosphate (R01280, EC 6.2.1.3). Catalysed by long-chain-fatty-acid---CoA ligase: SLUG_16650.
- Primary alcohol <=> Aldehyde. Primary alcohol + NAD+ <=> Aldehyde + NADH + H+ (R00623, EC 1.1.1.1). Catalysed by alcohol dehydrogenase, propanol-preferring: adhA (SLUG_21990).
- Aldehyde <=> Fatty acid. Aldehyde + NAD+ + H2O <=> Fatty acid + NADH + H+ (R00631, EC 1.2.1.3). Catalysed by aldehyde dehydrogenase (NAD+): SLUG_04770, SLUG_09450.

Name of this pathway: Fatty acid degradation - Staphylococcus lugdunensis N920143
KEGG pathway sln00071
Class: Metabolism > Lipid metabolism

Modules complete in this genome
- beta-Oxidation, acyl-CoA synthesis (M00086)
